Lactobacillus rhamnosus strain Lrh14 (Tjmoutinho/Lactobacillus): Nicotinate and nicotinamide metabolism
Organism: Lacticaseibacillus rhamnosus
10 reactions and 9 genes.
The model file names no subsystems; reactions are grouped by the subsystem or pathway that their identifiers have in BiGG, VMH, KEGG or MetaCyc, so a group may be only a fragment of its pathway.

1. N-Ribosylnicotinamide:orthophosphate ribosyltransferase (rxn01646_c), EC 2.4.2.1
   Phosphate + N-Ribosylnicotinamide <-> H+ + Nicotinamide + Ribose 1-phosphate  (cytosol)
   Genes: 47715_._167_._peg_._2391

2. Nicotinamide amidohydrolase (rxn00938_c), EC 3.5.1.19, 3.5.1.4
   H2O + Nicotinamide -> NH3 + Niacin  (cytosol)
   Genes: 47715_._167_._peg_._1208

3. Nicotinate D-ribonucleoside:orthophosphate ribosyltransferase (rxn01647_c), EC 2.4.2.1
   Phosphate + Nicotinate D-ribonucleoside <-> H+ + Niacin + Ribose 1-phosphate  (cytosol)
   Genes: 47715_._167_._peg_._2391

4. Nicotinate D-ribonucleotide:diphosphate phosphoribosyltransferase (rxn01265_c), EC 2.4.2.11
   PPi + Nicotinate ribonucleotide <-> PRPP + Niacin  (cytosol)
   Genes: 47715_._167_._peg_._1209 or 47715_._167_._peg_._2650

5. Nicotinate-nucleotide:pyrophosphate phosphoribosyltransferase (carboxylating) (rxn02402_c), EC 2.4.2.19
   H+ + PRPP + Quinolinate -> CO2 + PPi + Nicotinate ribonucleotide  (cytosol)
   Genes: 47715_._167_._peg_._2216

6. ATP:nicotinamide-nucleotide adenylyltransferase (rxn02155_c), EC 2.7.7.1, 2.7.7.18
   ATP + Nicotinate ribonucleotide <-> PPi + Deamido-NAD  (cytosol)
   Genes: 47715_._167_._peg_._2316 or 47715_._167_._peg_._2316

7. deamido-NAD+:ammonia ligase (AMP-forming) (rxn00138_c), EC 6.3.1.5, 6.3.5.1
   ATP + NH3 + Deamido-NAD -> NAD + PPi + AMP + 2 H+  (cytosol)
   Genes: 47715_._167_._peg_._2648

8. ATP:N-ribosylnicotinamide 5'-phosphotransferase (rxn01671_c), EC 2.7.1.22
   ATP + N-Ribosylnicotinamide <-> ADP + H+ + Nicotinamide ribonucleotide  (cytosol)
   Genes: 47715_._167_._peg_._2231

9. ATP:nicotinamide-nucleotide adenylyltransferase (rxn00105_c), EC 2.7.7.1, 2.7.7.18
   ATP + Nicotinamide ribonucleotide <-> NAD + PPi  (cytosol)
   Genes: 47715_._167_._peg_._2316

10. ATP:NAD+ 2'-phosphotransferase (rxn00077_c), EC 2.7.1.23
   ATP + NAD <-> NADP + ADP + H+  (cytosol)
   Genes: 47715_._167_._peg_._1109